Benzoxazinoid biosynthesis in Thermomonospora curvata (strain ATCC 19995 / DSM 43183 / JCM 3096 / NCIMB 10081)
Subsystem of Path2Models BMID000000141513, a genome-scale metabolic model of Thermomonospora curvata (strain ATCC 19995 / DSM 43183 / JCM 3096 / NCIMB 10081). It holds 1 reaction and 4 genes.
The model assigns no subsystems; reactions are grouped by the KEGG pathway of their KEGG reaction, so a group may be only a fragment of its pathway. Arrows are two-way because the pipeline did not curate directions.

1. (1S,2R)-1-C-(indol-3-yl)glycerol 3-phosphate D-glyceraldehyde-3-phosphate-lyase (MNXR5141_i), EC 4.1.2.8, 4.2.1.20
   indole + D-glyceraldehyde 3-phosphate <=> (1S,2R)-1-C-(indol-3-yl)glycerol 3-phosphate(2-)  (intracellular)
   Genes: Tcur_2873 or MetaCyc_GHHD_2927_MONOMER or MetaCyc_GHHD_2928_MONOMER or MetaCyc_GHHD_1704_MONOMER